One subsystem of AGORA2 Bacillus cereus VD156, a genome-scale metabolic model of Bacillus cereus VD156, version 2.01: 204 reactions and 141 genes.

- ATP + H2O → ADP + H+ + phosphate in the cytosol. Demand for ATP, Cytosolic, no gene assigned.
- → DNA replication in the cytosol. DNA replication, encoded by (IK7_RS30730 or WP_000528221.1 or IK7_RS06720 or IK7_RS19620) and IK7_RS00305 and unknown gene and IK7_RS07925 and IK7_RS00260 and IK7_RS09165 and (IK7_RS00420 or IK7_RS15290) and (IK7_RS09345 or WP_001286963.1 or WP_000520729.1) and (IK7_RS29215 or IK7_RS30945 or IK7_RS09860 or IK7_RS16800 or IK7_RS20940) and IK7_RS05010 and IK7_RS10530 and (IK7_RS00400 or WP_001282864.1) and (IK7_RS07935 or WP_000375172.1) and unknown gene and IK7_RS23865 and (WP_000428017.1 or IK7_RS00425) and IK7_RS09270 and (IK7_RS10925 or WP_000512818.1 or IK7_RS17580 or WP_000981966.1 or WP_000982014.1 or IK7_RS00505) and IK7_RS06565 and IK7_RS04880 and (WP_000435983.1 or IK7_RS00405) and IK7_RS23860 and IK7_RS10535.
- → Protein biosynthesis in the cytosol. Protein biosynthesis, encoded by IK7_RS22760 and IK7_RS22950 and (IK7_RS09020 or IK7_RS17525) and IK7_RS06635 and IK7_RS22840 and IK7_RS22860 and IK7_RS00500 and IK7_RS06245 and (IK7_RS01085 or IK7_RS17550) and IK7_RS04125 and IK7_RS00510 and IK7_RS09375 and IK7_RS22985 and (IK7_RS22555 or IK7_RS12005) and IK7_RS22920 and IK7_RS22915 and IK7_RS06570 and IK7_RS22940 and IK7_RS01250 and IK7_RS22990 and IK7_RS22910 and IK7_RS22880 and IK7_RS22810 and (IK7_RS04545 or IK7_RS02455) and unknown gene and IK7_RS22885 and IK7_RS22995 and IK7_RS06165 and IK7_RS05660 and IK7_RS05960 and IK7_RS22890 and IK7_RS22805 and IK7_RS22845 and IK7_RS22750 and unknown gene and IK7_RS05950 and unknown gene and IK7_RS23030 and IK7_RS22955 and IK7_RS23940 and IK7_RS22865 and IK7_RS23035 and IK7_RS22930 and IK7_RS09470 and IK7_RS05035 and IK7_RS23005 and (WP_000351641.1 or IK7_RS05025 or IK7_RS16755 or WP_000351642.1) and IK7_RS05110 and IK7_RS00430 and IK7_RS22900 and IK7_RS05040 and IK7_RS22935 and IK7_RS22870 and IK7_RS22925 and IK7_RS08880 and IK7_RS23930 and (WP_000655468.1 or IK7_RS00085) and IK7_RS09290 and IK7_RS22815 and IK7_RS22875 and IK7_RS09220 and IK7_RS23935 and IK7_RS00525 and (IK7_RS22785 or IK7_RS06470 or IK7_RS06855) and IK7_RS09310 and IK7_RS04625 and IK7_RS22905 and IK7_RS00015 and IK7_RS00225 and IK7_RS05100 and IK7_RS22945 and IK7_RS00345 and IK7_RS22895 and IK7_RS22960 and (IK7_RS09175 or WP_000598807.1) and IK7_RS05105 and (IK7_RS17510 or IK7_RS06170).
- → RNA transcription in the cytosol. RNA transcription, encoded by IK7_RS00565 and IK7_RS23000 and (IK7_RS00435 or WP_000726618.1) and IK7_RS09305 and IK7_RS09265 and unknown gene and (WP_002181547.1 or IK7_RS20810) and IK7_RS00560 and unknown gene and IK7_RS22825 and (IK7_RS06725 or WP_000764065.1 or IK7_RS19695) and IK7_RS22830 and IK7_RS09430.
Boundary reactions, cytosol, leaves the system: 2-(Hydroxymethyl)phenol; 4-Hydroxy-benzyl alcohol; 5-deoxyribose; 5-Methylthio-D-ribose; S-Adenosyl-4-methylthio-2-oxobutanoate; Hydroquinone; Sodium; Biotin; 5-Deoxyadenosine; teichuronic acid (GlcA + GalNac, 45 repeating unit); [ThiS protein].
Boundary reactions, cytosol, both ways: 4,5-dihydroxy-2,3-pentanedione; Produced biomass; Peptidoglycan polymer (n-1 subunits); Sulfur; Thiocarboxy-[ThiS protein].
Boundary reactions, extracellular space, both ways: 2-Hydroxyphenylacetate; 2-Oxobutanoate; 4-Aminobutanoate; 5-Aminosalicylic Acid (Mesalamine); 5-Fluorouracil; 7-Aminoclonazepam; chenodeoxycholate; L-cysteate(1-); Tyr-194 of apo-glycogenin protein (primer for glycogen synthesis); Acetate; N-Acetyl-5-Aminosalicylic Acid; Acetoacetate; Acetaldehyde; N-acetyl-D-glucosamine; N-Acetylisoniazid; (R)-Acetoin; Adenosine; Adenosylcobalamin; D-alanine; L-alanine; L-alanyl-L-aspartate; L-alanyl-L-glutamine; L-alanyl-L-glutamate; L-alanylglycine; L-alanyl-L-histidine; L-alanyl-L-leucine; L-alanyl-L-threonine; 7-Amino Nitrozepam; Arbutin; L-arginine; Arsenobetaine; L-asparagine; arsenite; arsenate; L-aspartate; (R)-3-hydroxybutyrate; R R 2 3 Butanediol; Biotin; Butyrate; butanesulfonate; benzoate; Benzamide; calcium(2+); Cadmium; cellobiose; L-cysteinylglycine; Chloramphenicol; Choline; Cholate; Citrate; Chloride; Carbon dioxide; Co2+; crotonobetaine; Cu2+; L-cysteine; Clonazepam; deoxycholic acid; Dextrin; Gemcitabine; 2,2-Difluorodeoxyuridine; glycochenodeoxycholate; 2-deoxy-D-ribose; ethanesulfonate; Ethanol; 5-Fluorocytosine; Fe2+; Fe3+; Ferrichrome; Folate; Formate; D-Fructose; galactitol; D-Glucosamine; gamma-butyrobetaine; glycolaldehyde; glycocholate; D-glucose; D-gluconate; L-glutamine; L-glutamate; Glycine; Glycyl-L-asparagine; Glycyl-L-aspartate; glycine betaine; Glycerol; Glycerol 3-phosphate; Gly-Cys; Glycyl-L-glutamine; Glycyl-L-glutamate; glycogen, structure 2 (glycogenin-1,6-{7[1,4-Glc], 4[1,4-Glc]}); glycogen, structure 4 (glycogenin-1,6-{2[1,4-Glc], [1,4-Glc]}); glycogen, structure 5 (glycogenin-2[1,4-Glc]); Glycylleucine; Glycyl-L-methionine; Glycylphenylalanine; Glycylproline; Glycyl-L-tyrosine; proton; Water; Hydrogen sulfide; hexanesulfonate; Hg2+; L-histidine; Hypoxanthine; L-isoleucine; Isethionic acid; Isoniazid; potassium; Kestose (2 fru, 1 glc inulin-type fructo-oligosaccharide); Kestopentaose (4 fru, 1 glc inulin-type fructo-oligosaccharide); Kestotetraose (3 fru, 1 glc inulin-type fructo-oligosaccharide); D-lactate; L-lactate; L-leucine; L-lysine; Maltose; Maltohexaose; maltotriose; D-Mannose; methanol; D-Methionine; L-methionine; L-methionyl-L-alanine; L-methionine-R-sulfoxide; L-Methionine Sulfoxide; magnesium; Mn2+; D-Mannitol; Molybdate; 3-(n-Morpholino)Propanesulfonic Acid; Menaquinone 7; Menaquinone 8; methanesulfonate; Sodium; Nicotinate; Nitrosochloramphenicol; Ammonium; NMN; Nitrite; Nitrate; Nitrazepam, Benzalin, Neozepam; O2; Ornithine; Orotate; oxalate(2-); Lead; L-phenylalanine; Protoheme; hydrogenphosphate.
Boundary reactions, extracellular space, both ways: Pimelate; (R)-Pantothenate; Diphosphate; L-proline; Putrescine; Pyruvate; R406; R788 (Fostamatinib); D-ribose; Riboflavin; Salicin; D-glucitol; D-serine; L-serine; sulfate; Spermidine; starch, structure 1 (1,6-{7[1,4-Glc], 4[1,4-Glc]}); starch, structure 2 (1,6-{2[1,4-Glc], [1,4-Glc]}); Succinate; Sucrose; sulfoacetate; Taurine; taurocholate; taurochenodeoxycholate; Taurodeoxycholic acid; Thiamin; L-threonine; Trehalose; L-tryptophan; L-tyrosine; uracil; L-valine; Xanthine; Zinc.

Subsystem: Exchange/demand reaction